One subsystem of model with BCC7051 biomass (nachonase/corOryzae), a genome-scale metabolic model of an organism or community that the file does not name: 15 reactions and 11 genes.

1. peroxisomal fatty-acyl coenzyme A oxidase
   heptadecanoyl-coa + o2 => h2o2 + trans-heptadec-2-enoyl-coa  (peroxisome)
   Genes: OAory_01009820 or OAory_01031880
   Note: Included by getModelFromHomology

2. enoyl-CoA hydratase
   h2o + trans-heptadec-2-enoyl-coa => 3-hydroxyheptadecanoyl-coa  (peroxisome)
   Genes: OAory_01006250 or OAory_01019100 or OAory_01023460 or OAory_01091820 or OAory_01100890
   Note: Included by getModelFromHomology

3. acetyl-CoA C-acyltransferase
   coenzyme a + 3-oxoheptadecanoyl-coa => acetyl-coa + pentadecanoyl-coa  (peroxisome)
   Genes: OAory_01013060 or OAory_01033860 or OAory_01057120 or OAory_01078840
   Note: Included by getModelFromHomology

4. peroxisomal fatty-acyl coenzyme A oxidase
   pentadecanoyl-coa + o2 => h2o2 + trans-pentadec-2-enoyl-coa  (peroxisome)
   Genes: OAory_01009820 or OAory_01031880
   Note: Included by getModelFromHomology

5. enoyl-CoA hydratase
   h2o + trans-pentadec-2-enoyl-coa => 3-hydroxypentadecanoyl-coa  (peroxisome)
   Genes: OAory_01006250 or OAory_01019100 or OAory_01023460 or OAory_01091820 or OAory_01100890
   Note: Included by getModelFromHomology

6. acetyl-CoA C-acyltransferase
   coenzyme a + 3-oxopentadecanoyl-coa => acetyl-coa + tridecanoyl-coa  (peroxisome)
   Genes: OAory_01013060 or OAory_01033860 or OAory_01057120 or OAory_01078840
   Note: Included by getModelFromHomology

7. peroxisomal fatty-acyl coenzyme A oxidase
   tridecanoyl-coa + o2 => h2o2 + trans-tridec-2-enoyl-coa  (peroxisome)
   Genes: OAory_01009820 or OAory_01031880
   Note: Included by getModelFromHomology

8. enoyl-CoA hydratase
   h2o + trans-tridec-2-enoyl-coa => 3-hydroxytridecanoyl-coa  (peroxisome)
   Genes: OAory_01006250 or OAory_01019100 or OAory_01023460 or OAory_01091820 or OAory_01100890
   Note: Included by getModelFromHomology

9. acetyl-CoA C-acyltransferase
   coenzyme a + 3-oxotridecanoyl-coa => acetyl-coa + undecanoyl-coa  (peroxisome)
   Genes: OAory_01013060 or OAory_01033860 or OAory_01057120 or OAory_01078840
   Note: Included by getModelFromHomology

10. peroxisomal fatty-acyl coenzyme A oxidase
   o2 + undecanoyl-coa => h2o2 + trans-undec-2-enoyl-coa  (peroxisome)
   Genes: OAory_01009820 or OAory_01031880
   Note: Included by getModelFromHomology

11. enoyl-CoA hydratase
   h2o + trans-undec-2-enoyl-coa => 3-hydroxyundecanoyl-coa  (peroxisome)
   Genes: OAory_01006250 or OAory_01019100 or OAory_01023460 or OAory_01091820 or OAory_01100890
   Note: Included by getModelFromHomology

12. acetyl-CoA C-acyltransferase
   coenzyme a + 3-oxoundecanoyl-coa => acetyl-coa + nonanoyl-coa  (peroxisome)
   Genes: OAory_01013060 or OAory_01033860 or OAory_01057120 or OAory_01078840
   Note: Included by getModelFromHomology

13. peroxisomal fatty-acyl coenzyme A oxidase
   nonanoyl-coa + o2 => h2o2 + trans-non-2-enoyl-coa  (peroxisome)
   Genes: OAory_01009820 or OAory_01031880
   Note: Included by getModelFromHomology

14. enoyl-CoA hydratase
   h2o + trans-non-2-enoyl-coa => 3-hydroxynonanoyl-coa  (peroxisome)
   Genes: OAory_01006250 or OAory_01019100 or OAory_01023460 or OAory_01091820 or OAory_01100890
   Note: Included by getModelFromHomology

15. acetyl-CoA C-acyltransferase
   coenzyme a + 3-oxononanoyl-coa => acetyl-coa + heptanoyl-coa  (peroxisome)
   Genes: OAory_01013060 or OAory_01033860 or OAory_01057120 or OAory_01078840
   Note: Included by getModelFromHomology

Genes: OAory_01009820, OAory_01031880, OAory_01006250, OAory_01019100, OAory_01023460, OAory_01091820, OAory_01100890, OAory_01013060, OAory_01033860, OAory_01057120, OAory_01078840

Subsystem: Peroxisomal beta oxidation (uneven)